D-xylose degradation IV in Clostridiales bacterium
Subsystem of Generated by homology with MetaCyc database (JunGeng/Microbiota-D3), a genome-scale metabolic model of Clostridiales bacterium. It holds 3 reactions and 12 genes.

1. glyoxylate reductase;glycolate dehydrogenase, EC 1.1.1.26
   glycolate + NAD+ ⇌ glyoxylate + NADH + H+  (system)
   Genes: WP_008721283.1 or WP_008722062.1 or WP_150846500.1 or WP_150846511.1
   Rhea 18232; KEGG R00717

2. D-xylonate dehydratase, EC 4.2.1.82
   D-xylonate → 2-dehydro-3-deoxy-D-arabinonate + H2O  (system)
   Genes: WP_008718298.1 or WP_008719646.1 or WP_008724296.1 or WP_008726012.1 or WP_040380295.1 or WP_040382522.1
   Rhea 19160; KEGG R02429

3. 2-dehydro-3-deoxy-D-arabinonate aldolase;2-dehydro-3-deoxy-D-pentonate aldolase, EC 4.1.2.28
   2-dehydro-3-deoxy-D-arabinonate ⇌ glycolaldehyde + pyruvate  (system)
   Genes: WP_008720074.1 or WP_008721739.1
   Rhea 20612; KEGG R01782

Genes: WP_008721283.1, WP_008722062.1, WP_150846500.1, WP_150846511.1, WP_008720074.1, WP_008721739.1, WP_008718298.1, WP_008719646.1, WP_008724296.1, WP_008726012.1, WP_040380295.1, WP_040382522.1